KBase model GCF_000012425.1: Lipopolysaccharide Biosynthesis / Recycling
Organism: Dechloromonas aromatica RCB
10 reactions and 2 genes.
The model file names no subsystems; reactions are grouped by the subsystem or pathway that their identifiers have in BiGG, VMH, KEGG or MetaCyc, so a group may be only a fragment of its pathway.

1. LPS heptose kinase I (LPS core synthesis) (rxn08708_c0)
   ATP + heptosyl-heptosyl-kdo2-lipidA -> ADP + 4 H+ + phospho-heptosyl-heptosyl-kdo2-lipidA  (cytosol)

2. heptosyltransferase III (LPS core synthesis) (rxn08712_c0)
   ADP-L-glycero-D-manno-heptose + phospho-heptosyl-heptosyl-kdo2-lipidA <-> ADP + heptosyl-phospho-heptosyl-heptosyl-kdo2-lipidA  (cytosol)
   Genes: DARO_RS00820

3. LPS heptose kinase II (LPS core synthesis) (rxn08709_c0)
   ATP + heptosyl-phospho-heptosyl-heptosyl-kdo2-lipidA -> ADP + H+ + phospho-heptosyl-phospho-heptosyl-heptosyl-kdo2-lipidA  (cytosol)

4. 3-deoxy-D-manno-octulosonic acid transferase III (LPS core biosynthesis) (rxn08954_c0)
   CMP-KDO + phospho-heptosyl-phospho-heptosyl-heptosyl-kdo2-lipidA -> CMP + H+ + kdo-phospho-heptosyl-phospho-heptosyl-heptosyl-kdo2-lipidA  (cytosol)

5. rhamnosyltransferase I (LPS core biosynthesis) (rxn09225_c0)
   4 H+ + dTDP-rhamnose + kdo-phospho-heptosyl-phospho-heptosyl-heptosyl-kdo2-lipidA -> dTDP + inner core oligosaccharide lipid A  (cytosol)

6. glucosyltransferase I (LPS core synthesis) (rxn08618_c0)
   UDP-glucose + inner core oligosaccharide lipid A <-> UDP + 4 H+ + glucosyl-inner core oligosaccharide lipid A  (cytosol)
   Genes: DARO_RS00825

7. galactosyltransferase I (LPS core synthesis) (rxn08583_c0)
   UDP-glucose + glucosyl-inner core oligosaccharide lipid A -> UDP + galactosyl-glucosyl-inner core oligosaccharide lipid A  (cytosol)

8. glucosyltransferase II (LPS core synthesis) (rxn08619_c0)
   UDP-glucose + galactosyl-glucosyl-inner core oligosaccharide lipid A -> UDP + glucosyl-galactosyl-glucosyl-inner core oligosaccharide lipid A  (cytosol)

9. glucosyltransferase III (LPS core synthesis) (rxn08620_c0)
   UDP-glucose + glucosyl-galactosyl-glucosyl-inner core oligosaccharide lipid A -> UDP + glucosyl-glucosyl-galactosyl-glucosyl-inner core oligosaccharide lipid A  (cytosol)

10. heptosyltransferase IV (LPS core synthesis) (rxn08713_c0)
   ADP-L-glycero-D-manno-heptose + glucosyl-glucosyl-galactosyl-glucosyl-inner core oligosaccharide lipid A -> ADP + core oligosaccharide lipid A  (cytosol)